SRR9222208.asm1 (Gibbons-Lab/2021_microbiome_course_data): Sulfur metabolism
Organism: an organism or community that the file does not name
4 reactions and 2 genes.
The model file names no subsystems; reactions are grouped by the subsystem or pathway that their identifiers have in BiGG, VMH, KEGG or MetaCyc, so a group may be only a fragment of its pathway.

1. Aminoacetaldehyde oxidation
   Aminoacetaldehyde + H2O + NAD+ <=> Glycine + 2 H+ + NADH  (cytosol)
   Genes: k141_795_19

2. Adenosine 5'-phosphosulfate reductase;, EC 1.8.4.10
   Adenosine 5'-phosphosulfate + Reduced thioredoxin => AMP + 2 H+ + Sulfite + Oxidized thioredoxin  (cytosol)
   Genes: k141_85_2

3. Metanesulfonate reductase  NADPH2, EC 1.8.2.2
   Methanethiol + 3 H2O + 3 NADP+ <=> 4 H+ + Methanesulfonate + 3 NADPH  (cytosol)

4. PAPSSH, EC 3.6.2.2
   2 H+ + Adenosine 3',5'-bisphosphate + Sulfate <=> H2O + 3'-Phosphoadenylyl sulfate  (cytosol)